Transport reactions in Homo sapiens (part 2 of 22)
Subsystem of blankName (saracardoso/Metabolic_Models), a genome-scale metabolic model of Homo sapiens. It holds 4034 reactions and 586 genes.

161. Acetylcholine Secretion via Secretory Vesicle (ATP Driven) (MAR00058)
   acetylcholine [cytosol] + ATP [cytosol] + H2O [cytosol] => acetylcholine [extracellular] + ADP [cytosol] + H+ [cytosol] + Pi [cytosol]
   Genes: SLC18A3
   Evidence: PMID 12827358, 15383652 Closed in the default model.

162. MAR06216
   acetylcholine [extracellular] + GSH [cytosol] + HCO3- [cytosol] => acetylcholine [cytosol] + GSH [extracellular] + HCO3- [extracellular]
   Genes: SLCO1A2 and SLCO1B3
   Evidence: PMID 14579113 Closed in the default model.

163. Malonate Transport, Antiport with Bicarbonate (MAR10362)
   HCO3- [extracellular] + malonate [cytosol] => HCO3- [cytosol] + malonate [extracellular]
   Evidence: PMID 3627105 Closed in the default model.

164. MAR01907
   dopamine [extracellular] + glutathionyl-leukotriene C4 [cytosol] + HCO3- [cytosol] => dopamine [cytosol] + glutathionyl-leukotriene C4 [extracellular] + HCO3- [extracellular]
   Genes: SLC7A9 or SLCO1A2 or SLCO1B3
   Evidence: PMID 14579113 Closed in the default model.

165. MAR06732
   dopamine [cytosol] => dopamine [extracellular]
   Genes: SLC22A2 or SLC22A3 or SLC29A4 or SLC22A1
   Evidence: PMID 12883891 Closed in the default model.

166. MAR01908
   dopamine [extracellular] + HCO3- [cytosol] + S-glutathionyl-2-4-dinitrobenzene [cytosol] => dopamine [cytosol] + HCO3- [extracellular] + S-glutathionyl-2-4-dinitrobenzene [extracellular]
   Genes: SLC7A9 or SLCO1A2 or SLCO1B3
   Evidence: PMID 14579113 Closed in the default model.

167. MAR07636
   2 ATP [cytosol] + 3 dopamine [cytosol] + 2 H2O [cytosol] => 2 ADP [cytosol] + 3 dopamine [extracellular] + 2 H+ [cytosol] + 2 Pi [cytosol]
   Genes: SLC18A1 or SLC18A2

168. MAR01909
   dopamine [extracellular] + HCO3- [cytosol] + S-glutathionyl-ethacrynic acid [cytosol] => dopamine [cytosol] + HCO3- [extracellular] + S-glutathionyl-ethacrynic acid [extracellular]
   Genes: SLC7A9 or SLCO1A2 or SLCO1B3
   Evidence: PMID 14579113 Closed in the default model.

169. Secretion of Dopamine via Secretory Vesicle (ATP Driven) (MAR00334), EC 2.1.1.6
   ATP [cytosol] + dopamine [cytosol] + H2O [cytosol] => ADP [cytosol] + dopamine [extracellular] + H+ [cytosol] + Pi [cytosol]
   Genes: SLC18A1 or SLC18A2
   Evidence: PMID 12827358, 15383652 Closed in the default model.

170. MAR06217
   dopamine [extracellular] + GSH [cytosol] + HCO3- [cytosol] => dopamine [cytosol] + GSH [extracellular] + HCO3- [extracellular]
   Genes: SLCO1A2 and SLCO1B3
   Evidence: PMID 14579113 Closed in the default model.

171. Chenodeoxycholic acid 3-sulfate transport via bicarbonate countertransport (MAR12182)
   HCO3- [cytosol] + sulfochenodeoxycholate [extracellular] <=> HCO3- [extracellular] + sulfochenodeoxycholate [cytosol]
   Genes: SLCO1B3 or SLCO1B1
   Evidence: PMID 19131563

172. Ursodeoxycholic acid 3-sulfate transport via bicarbonate countertransport (MAR12304)
   HCO3- [cytosol] + Ursodeoxycholic acid 3-sulfate [extracellular] <=> HCO3- [extracellular] + Ursodeoxycholic acid 3-sulfate [cytosol]
   Genes: SLCO1B3 or SLCO1B1
   Evidence: PMID 19131563

173. Ursodeoxycholic acid transport via bicarbonate countertransport (MAR12306)
   HCO3- [cytosol] + ursodeoxycholate [extracellular] <=> HCO3- [extracellular] + ursodeoxycholate [cytosol]
   Genes: SLCO1B3 or SLCO1B1 or SLC51A or SLC51B
   Evidence: PMID 25210150, 26579438

174. Transport of Bile Acid, Ursodeoxycholate, Active Transport (MAR10453)
   ATP [cytosol] + H2O [cytosol] + ursodeoxycholate [cytosol] => ADP [cytosol] + H+ [cytosol] + Pi [cytosol] + ursodeoxycholate [extracellular]
   Genes: ABCC2 or ABCB11 or ABCC3 or ABCC4
   Evidence: PMID 19498215 Closed in the default model.

175. MAR06063
   GSH [cytosol] + HCO3- [cytosol] + ursodeoxycholate [extracellular] => GSH [extracellular] + HCO3- [extracellular] + ursodeoxycholate [cytosol]
   Genes: SLCO1A2 and SLCO1B3
   Evidence: PMID 11076394, 11076396, 14579113 Closed in the default model.

176. MAR06077
   glutathionyl-leukotriene C4 [cytosol] + HCO3- [cytosol] + ursodeoxycholate [extracellular] => glutathionyl-leukotriene C4 [extracellular] + HCO3- [extracellular] + ursodeoxycholate [cytosol]
   Genes: SLCO1A2 and SLCO1B3
   Evidence: PMID 11076394, 11076396, 14579113 Closed in the default model.

177. MAR06078
   HCO3- [cytosol] + S-glutathionyl-2-4-dinitrobenzene [cytosol] + ursodeoxycholate [extracellular] => HCO3- [extracellular] + S-glutathionyl-2-4-dinitrobenzene [extracellular] + ursodeoxycholate [cytosol]
   Genes: SLCO1A2 and SLCO1B3
   Evidence: PMID 11076394, 11076396, 14579113 Closed in the default model.

178. MAR06079
   HCO3- [cytosol] + S-glutathionyl-ethacrynic acid [cytosol] + ursodeoxycholate [extracellular] => HCO3- [extracellular] + S-glutathionyl-ethacrynic acid [extracellular] + ursodeoxycholate [cytosol]
   Genes: SLCO1A2 and SLCO1B3
   Evidence: PMID 11076394, 11076396, 14579113 Closed in the default model.

179. Ursodeoxycholic acid transport via sodium cotransport (MAR12307)
   2 Na+ [extracellular] + ursodeoxycholate [extracellular] => 2 Na+ [cytosol] + ursodeoxycholate [cytosol]
   Genes: SLC10A1 or SLC10A2
   Evidence: PMID 25210150, 26579438 Closed in the default model.

180. Ursodeoxycholic acid 3-sulfate ABC bile acid transporter (MAR12303)
   ATP [cytosol] + H2O [cytosol] + Ursodeoxycholic acid 3-sulfate [cytosol] => ADP [cytosol] + H+ [cytosol] + Pi [cytosol] + Ursodeoxycholic acid 3-sulfate [extracellular]
   Genes: ABCC2 or ABCC3 or ABCG2 or ABCC4
   Evidence: PMID 19131563, 25210150 Closed in the default model.

181. Transport of Bile Acid, Sulfochenodeoxycholate, Active Transport (MAR10454)
   ATP [cytosol] + H2O [cytosol] + sulfochenodeoxycholate [cytosol] => ADP [cytosol] + H+ [cytosol] + Pi [cytosol] + sulfochenodeoxycholate [extracellular]
   Genes: ABCC2 or ABCC3 or ABCG2 or ABCC4
   Evidence: PMID 19498215 Closed in the default model.

182. MAR05439
   2 Na+ [extracellular] + sulfochenodeoxycholate [extracellular] => 2 Na+ [cytosol] + sulfochenodeoxycholate [cytosol]
   Genes: SLC10A1 or SLC10A2
   Evidence: PMID 11076396, 11819755, 17404808, 6384004 Closed in the default model.

183. MAR06092
   glutathionyl-leukotriene C4 [cytosol] + HCO3- [cytosol] + sulfochenodeoxycholate [extracellular] => glutathionyl-leukotriene C4 [extracellular] + HCO3- [extracellular] + sulfochenodeoxycholate [cytosol]
   Genes: SLCO1A2 and SLCO1B3
   Evidence: PMID 11076394, 11076396, 14579113 Closed in the default model.

184. MAR06093
   HCO3- [cytosol] + S-glutathionyl-2-4-dinitrobenzene [cytosol] + sulfochenodeoxycholate [extracellular] => HCO3- [extracellular] + S-glutathionyl-2-4-dinitrobenzene [extracellular] + sulfochenodeoxycholate [cytosol]
   Genes: SLCO1A2 and SLCO1B3
   Evidence: PMID 11076394, 11076396, 14579113 Closed in the default model.

185. MAR06094
   HCO3- [cytosol] + S-glutathionyl-ethacrynic acid [cytosol] + sulfochenodeoxycholate [extracellular] => HCO3- [extracellular] + S-glutathionyl-ethacrynic acid [extracellular] + sulfochenodeoxycholate [cytosol]
   Genes: SLCO1A2 and SLCO1B3
   Evidence: PMID 11076394, 11076396, 14579113 Closed in the default model.

186. MAR06733
   dopamine [extracellular] + 2 Na+ [extracellular] => dopamine [cytosol] + 2 Na+ [cytosol]
   Genes: SLC6A2 or SLC6A3 Closed in the default model.

187. MAR09614
   dopamine [extracellular] + Na+ [extracellular] => dopamine [cytosol] + Na+ [cytosol]
   Genes: SLC6A3 Closed in the default model.

188. Dopa Transport by Ent4 (MAR09878)
   dopamine [extracellular] + H+ [extracellular] => dopamine [cytosol] + H+ [cytosol]
   Genes: SLC29A4 Closed in the default model.

189. MAR04433
   glutathionyl-leukotriene C4 [cytosol] + HCO3- [cytosol] + histamine [extracellular] => glutathionyl-leukotriene C4 [extracellular] + HCO3- [extracellular] + histamine [cytosol]
   Genes: SLCO1A2 and SLCO1B3
   Evidence: PMID 14579113 Closed in the default model.

190. MAR04999
   histamine [cytosol] => histamine [extracellular]
   Genes: SLC22A2 or SLC22A3 or SLC22A1
   Evidence: PMID 12883891 Closed in the default model.

191. MAR04434
   HCO3- [cytosol] + histamine [extracellular] + S-glutathionyl-2-4-dinitrobenzene [cytosol] => HCO3- [extracellular] + histamine [cytosol] + S-glutathionyl-2-4-dinitrobenzene [extracellular]
   Genes: SLCO1A2 and SLCO1B3
   Evidence: PMID 14579113 Closed in the default model.

192. MAR07633
   2 ATP [cytosol] + 2 H2O [cytosol] + 3 histamine [cytosol] => 2 ADP [cytosol] + 2 H+ [cytosol] + 3 histamine [extracellular] + 2 Pi [cytosol]
   Genes: SLC18A1 or SLC18A2

193. MAR04435
   HCO3- [cytosol] + histamine [extracellular] + S-glutathionyl-ethacrynic acid [cytosol] => HCO3- [extracellular] + histamine [cytosol] + S-glutathionyl-ethacrynic acid [extracellular]
   Genes: SLCO1A2 and SLCO1B3
   Evidence: PMID 14579113 Closed in the default model.

194. Histamine Secretion via Secretory Vesicle (ATP Driven) (MAR01442), EC 2.7.1.1
   ATP [cytosol] + H2O [cytosol] + histamine [cytosol] => ADP [cytosol] + H+ [cytosol] + histamine [extracellular] + Pi [cytosol]
   Genes: SLC18A1 or SLC18A2
   Evidence: PMID 12827358, 15383652 Closed in the default model.

195. MAR04436
   GSH [cytosol] + HCO3- [cytosol] + histamine [extracellular] => GSH [extracellular] + HCO3- [extracellular] + histamine [cytosol]
   Genes: SLCO1A2 and SLCO1B3
   Evidence: PMID 14579113 Closed in the default model.

196. S-Adenosyl-L-Methionine:Histamine N-Tele-Methyltransferase, Extracellular (MAR11777)
   histamine + SAM => H+ + SAH + N-methylhistamine  (extracellular)
   Genes: HNMT
   Evidence: PMID 12358773

197. MAR04946
   2 HCO3- [cytosol] + sulfate [extracellular] => 2 HCO3- [extracellular] + sulfate [cytosol]
   Genes: SLC26A3 or SLC26A8 or SLC26A1 or SLC26A7 or SLC26A2 or SLC26A9 or SLC26A11
   Evidence: PMID 12759755 Closed in the default model.

198. MAR01913
   2 ATP [cytosol] + 2 H2O [cytosol] + sulfate [cytosol] => 2 ADP [cytosol] + 2 H+ [cytosol] + 2 Pi [cytosol] + sulfate [extracellular]
   Evidence: PMID 15297262 Closed in the default model.

199. MAR07699
   2 Na+ [extracellular] + sulfate [extracellular] => 2 Na+ [cytosol] + sulfate [cytosol]
   Genes: SLC13A1 or SLC13A4 Closed in the default model.

200. MAR06530
   chloride [extracellular] + 2 sulfate [cytosol] => chloride [cytosol] + 2 sulfate [extracellular]
   Genes: SLC26A6

201. MAR07700
   3 Na+ [extracellular] + sulfate [extracellular] => 3 Na+ [cytosol] + sulfate [cytosol]
   Genes: SLC13A1 Closed in the default model.

202. MAR04863
   succinate [cytosol] + sulfate [mitochondria] <=> succinate [mitochondria] + sulfate [cytosol]
   Genes: SLC25A10
   Evidence: PMID 14598172, 10585886, 4424886, 4441366, 5099217, 8329439

203. MAR04851
   AKG [cytosol] + succinate [mitochondria] => AKG [mitochondria] + succinate [cytosol]
   Genes: SLC25A10
   Evidence: PMID 14598172, 17173541, 18406340, 10585886, 4424886, 4441366, 5099217, 8329439 Closed in the default model.

204. MAR04852
   AKG [cytosol] + malate [mitochondria] <=> AKG [mitochondria] + malate [cytosol]
   Genes: SLC25A11
   Evidence: PMID 14598172, 17173541, 18406340, 10585886, 4424886, 4441366, 5099217, 8329439

205. MAR06286
   AKG [mitochondria] + citrate [cytosol] + H+ [cytosol] => AKG [cytosol] + citrate [mitochondria] + H+ [mitochondria]
   Genes: SLC25A1
   Evidence: PMID 14598172 Closed in the default model.

206. MAR06330
   AKG [cytosol] + Pi [mitochondria] => AKG [mitochondria] + Pi [cytosol]
   Genes: SLC25A10
   Evidence: PMID 14598172, 10585886, 4424886, 4441366, 5099217, 8329439 Closed in the default model.

207. MAR06289
   AKG [mitochondria] + H+ [cytosol] + isocitrate [cytosol] => AKG [cytosol] + H+ [mitochondria] + isocitrate [mitochondria]
   Genes: SLC25A1
   Evidence: PMID 14598172 Closed in the default model.

208. MAR00713
   AKG [cytosol] + isocitrate [peroxisome] => AKG [peroxisome] + isocitrate [cytosol]
   Genes: HIF1A
   Evidence: PMID 16919238, 14598172, 18406340, 8132483, 16919238, 17173541 Closed in the default model.

209. MAR06290
   H+ [cytosol] + isocitrate [cytosol] + succinate [mitochondria] => H+ [mitochondria] + isocitrate [mitochondria] + succinate [cytosol]
   Genes: SLC25A1
   Evidence: PMID 14598172 Closed in the default model.

210. MAR04972
   citrate [cytosol] + isocitrate [mitochondria] => citrate [mitochondria] + isocitrate [cytosol]
   Genes: SLC25A1
   Evidence: PMID 14598172 Closed in the default model.

211. MAR04964
   citrate [mitochondria] + H+ [mitochondria] + malate [cytosol] => citrate [cytosol] + H+ [cytosol] + malate [mitochondria]
   Genes: SLC25A1
   Evidence: PMID 14598172, 18406340, 8132483, 16919238, 17173541 Closed in the default model.

212. MAR06287
   citrate [cytosol] + H+ [cytosol] + succinate [mitochondria] => citrate [mitochondria] + H+ [mitochondria] + succinate [cytosol]
   Genes: SLC25A1
   Evidence: PMID 14598172 Closed in the default model.

213. MAR04971
   citrate [mitochondria] + PEP [cytosol] => citrate [cytosol] + PEP [mitochondria]
   Genes: SLC25A1
   Evidence: PMID 14598172 Closed in the default model.

214. MAR06288
   citrate [cytosol] + H+ [cytosol] + oxalate [mitochondria] => citrate [mitochondria] + H+ [mitochondria] + oxalate [cytosol]
   Genes: SLC25A1
   Evidence: PMID 14598172 Closed in the default model.

215. MAR04957
   citrate [mitochondria] => citrate [cytosol] Closed in the default model.

216. Citrate Transport, Mitochondrial (MAR00125), EC 4.2.1.56
   citrate [cytosol] + malate [mitochondria] => citrate [mitochondria] + malate [cytosol]
   Genes: SLC25A1
   Evidence: PMID 14598172 Closed in the default model.

217. MAR06276
   cis-aconitate [cytosol] + citrate [mitochondria] => cis-aconitate [mitochondria] + citrate [cytosol]
   Genes: SLC25A1
   Evidence: PMID 14598172 Closed in the default model.

218. MAR06298
   cis-aconitate [mitochondria] + PEP [cytosol] => cis-aconitate [cytosol] + PEP [mitochondria]
   Genes: SLC25A1
   Evidence: PMID 14598172 Closed in the default model.

219. MAR06277
   cis-aconitate [cytosol] + isocitrate [mitochondria] => cis-aconitate [mitochondria] + isocitrate [cytosol]
   Genes: SLC25A1
   Evidence: PMID 14598172 Closed in the default model.

220. Mitochondrial Carrier (Mc) Tcdb:2.A.29.7.2 (MAR02416)
   AKG [cytosol] + cis-aconitate [mitochondria] => AKG [mitochondria] + cis-aconitate [cytosol]
   Genes: SLC25A1
   Evidence: PMID 14598172, 16919238, 17173541, 18406340, 8132483 Closed in the default model.

221. MAR06293
   AKG [mitochondria] + cis-aconitate [cytosol] + H+ [cytosol] => AKG [cytosol] + cis-aconitate [mitochondria] + H+ [mitochondria]
   Genes: SLC25A1
   Evidence: PMID 14598172 Closed in the default model.

222. MAR07797
   AKG [cytosol] => AKG [peroxisome] Closed in the default model.

223. Mitochondrial Carrier (Mc) Tcdb:2.A.29.7.2 (MAR02303)
   AKG [cytosol] + isocitrate [mitochondria] => AKG [mitochondria] + isocitrate [cytosol]
   Genes: SLC25A1
   Evidence: PMID 14598172, 16919238, 17173541, 18406340, 8132483 Closed in the default model.

224. MAR06291
   H+ [cytosol] + isocitrate [cytosol] + malate [mitochondria] => H+ [mitochondria] + isocitrate [mitochondria] + malate [cytosol]
   Genes: SLC25A1
   Evidence: PMID 14598172 Closed in the default model.

225. MAR06297
   isocitrate [mitochondria] + PEP [cytosol] => isocitrate [cytosol] + PEP [mitochondria]
   Genes: SLC25A1
   Evidence: PMID 14598172 Closed in the default model.

226. MAR06292
   H+ [cytosol] + isocitrate [cytosol] + oxalate [mitochondria] => H+ [mitochondria] + isocitrate [mitochondria] + oxalate [cytosol]
   Genes: SLC25A1
   Evidence: PMID 14598172 Closed in the default model.

227. Mitochondrial Carrier (Mc) Tcdb:2.A.29.7.2 (MAR02216)
   isocitrate [mitochondria] + malate [cytosol] => isocitrate [cytosol] + malate [mitochondria]
   Genes: SLC25A1
   Evidence: PMID 14598172, 16919238, 17173541, 18406340, 8132483 Closed in the default model.

228. MAR06986
   isocitrate [cytosol] <=> isocitrate [peroxisome]

229. Transport of Isocitrate (MAR09831)
   isocitrate [extracellular] <=> isocitrate [cytosol]

230. MAR03949
   malate [mitochondria] + OAA [cytosol] => malate [cytosol] + OAA [mitochondria]

231. MAR04855
   fumarate [cytosol] + malate [mitochondria] <=> fumarate [mitochondria] + malate [cytosol]
   Genes: SLC25A11
   Evidence: PMID 14598172, 17173541, 18406340, 10585886, 4424886, 4441366, 5099217, 8329439

232. MAR08741
   fumarate [cytosol] + sulfite [mitochondria] <=> fumarate [mitochondria] + sulfite [cytosol]
   Genes: SLC25A10

233. MAR03951
   Na+ [cytosol] + sulfite [cytosol] <=> Na+ [extracellular] + sulfite [extracellular]

234. Transport of Methylmalonate, Antiport with Sulphite (MAR10363)
   methylmalonate [cytosol] + sulfite [extracellular] <=> sulfite [cytosol] + methylmalonate [extracellular]
   Evidence: PMID 18213522

235. Transport of Methylmalonate, Antiport with Thio-Sulphate (MAR10365)
   methylmalonate [cytosol] + thiosulfate [extracellular] <=> thiosulfate [cytosol] + methylmalonate [extracellular]
   Evidence: PMID 18213522

236. MAR04184, EC 1.8.2.1
   2 ferricytochrome C [mitochondria] + H2O [cytosol] + sulfite [cytosol] => 2 ferrocytochrome C [mitochondria] + 2 H+ [cytosol] + sulfate [cytosol]
   Genes: SUOX
   Evidence: PMID 17459792

237. MAR07770
   sulfate [cytosol] <=> sulfate [lysosome]

238. Active Transport (MAR02304), EC 4.1.3.6
   ATP [cytosol] + H2O [cytosol] + sulfate [cytosol] => ADP [cytosol] + H+ [cytosol] + Pi [cytosol] + sulfate [extracellular]
   Evidence: PMID 15297262 Closed in the default model.

239. MAR08736
   oxalate [cytosol] + 2 sulfate [extracellular] => oxalate [extracellular] + 2 sulfate [cytosol]
   Genes: SLC26A6

240. MAR07902
   2 HCO3- [cytosol] + oxalate [extracellular] => 2 HCO3- [extracellular] + oxalate [cytosol]
   Genes: SLC26A3 or SLC26A1 or SLC26A2 Closed in the default model.

241. MAR06531
   2 chloride [extracellular] + oxalate [cytosol] => 2 chloride [cytosol] + oxalate [extracellular]
   Genes: SLC26A6 Closed in the default model.

242. MAR06331
   oxalate [cytosol] + Pi [mitochondria] => oxalate [mitochondria] + Pi [cytosol]
   Genes: SLC25A10
   Evidence: PMID 14598172, 10585886, 4424886, 4441366, 5099217, 8329439 Closed in the default model.

243. MAR06296
   cis-aconitate [cytosol] + H+ [cytosol] + oxalate [mitochondria] => cis-aconitate [mitochondria] + H+ [mitochondria] + oxalate [cytosol]
   Genes: SLC25A1
   Evidence: PMID 14598172 Closed in the default model.

244. Mitochondrial Carrier (Mc) Tcdb:2.A.29.7.2 (MAR02418)
   cis-aconitate [mitochondria] + succinate [cytosol] => cis-aconitate [cytosol] + succinate [mitochondria]
   Genes: SLC25A1
   Evidence: PMID 14598172, 16919238, 17173541, 18406340, 8132483 Closed in the default model.

245. MAR06294
   cis-aconitate [cytosol] + H+ [cytosol] + succinate [mitochondria] => cis-aconitate [mitochondria] + H+ [mitochondria] + succinate [cytosol]
   Genes: SLC25A1
   Evidence: PMID 14598172 Closed in the default model.

246. Mitochondrial Carrier (Mc) Tcdb:2.A.29.7.2 (MAR02420)
   cis-aconitate [mitochondria] + malate [cytosol] => cis-aconitate [cytosol] + malate [mitochondria]
   Genes: SLC25A1
   Evidence: PMID 14598172, 16919238, 17173541, 18406340, 8132483 Closed in the default model.

247. MAR06295
   cis-aconitate [cytosol] + H+ [cytosol] + malate [mitochondria] => cis-aconitate [mitochondria] + H+ [mitochondria] + malate [cytosol]
   Genes: SLC25A1
   Evidence: PMID 14598172 Closed in the default model.

248. Mitochondrial Carrier (Mc) Tcdb:2.A.29.7.2 (MAR02422)
   cis-aconitate [mitochondria] + oxalate [cytosol] => cis-aconitate [cytosol] + oxalate [mitochondria]
   Genes: SLC25A1
   Evidence: PMID 14598172, 16919238, 17173541, 18406340, 8132483 Closed in the default model.

249. Transport of Cis-Aconitate, Extracellular (MAR09928)
   cis-aconitate [cytosol] + 3 Na+ [cytosol] => 3 Na+ [extracellular] + cis-aconitate [extracellular] Closed in the default model.

250. MAR04865
   malate [cytosol] + Pi [mitochondria] => malate [mitochondria] + Pi [cytosol]
   Genes: SLC25A10
   Evidence: PMID 14598172, 10585886, 4424886, 4441366, 5099217, 8329439 Closed in the default model.

251. MAR04867
   malate [cytosol] + sulfate [mitochondria] => malate [mitochondria] + sulfate [cytosol]
   Genes: SLC25A10
   Evidence: PMID 14598172, 10585886, 4424886, 4441366, 5099217, 8329439 Closed in the default model.

252. Transport of 5-Hydroxyindoleacetate (MAR09059)
   sulfate [cytosol] + 5-hydroxyindoleacetate [extracellular] <=> 5-hydroxyindoleacetate [cytosol] + sulfate [extracellular]
   Genes: SLC4A1

253. MAR09590
   2 H+ [extracellular] + sulfate [extracellular] => 2 H+ [cytosol] + sulfate [cytosol]
   Genes: SLC26A1 or SLC26A2 Closed in the default model.

254. Transport of Quinolinic Acid (MAR09819)
   sulfate [cytosol] + quinolinate [extracellular] <=> quinolinate [cytosol] + sulfate [extracellular]
   Genes: SLC22A6

255. Transport of Methylmalonate, Antiport with Sulphate (MAR10364)
   methylmalonate [cytosol] + sulfate [extracellular] => sulfate [cytosol] + methylmalonate [extracellular]
   Evidence: PMID 18213522 Closed in the default model.

256. MAR04868
   malate [cytosol] + sulfite [mitochondria] => malate [mitochondria] + sulfite [cytosol]
   Genes: SLC25A10
   Evidence: PMID 14598172, 10585886, 4424886, 4441366, 5099217, 8329439 Closed in the default model.

257. MAR06522
   malate [cytosol] + thiosulfate [mitochondria] => malate [mitochondria] + thiosulfate [cytosol]
   Genes: SLC25A10 Closed in the default model.

258. Transport Reaction for Malate (MAR08980)
   malate [peroxisome] <=> malate [cytosol]
   Evidence: PMID 17173541

259. Transport of L-Malate (MAR09030)
   malate [extracellular] <=> malate [cytosol]

260. MAR04862
   Pi [mitochondria] + succinate [cytosol] => Pi [cytosol] + succinate [mitochondria]
   Genes: SLC25A10
   Evidence: PMID 14598172, 10585886, 4424886, 4441366, 5099217, 8329439

261. MAR04854
   fumarate [cytosol] + succinate [mitochondria] => fumarate [mitochondria] + succinate [cytosol]
   Genes: SLC25A10
   Evidence: PMID 14598172, 17173541, 18406340, 10585886, 4424886, 4441366, 5099217, 8329439 Closed in the default model.

262. MAR04864
   succinate [cytosol] + sulfite [mitochondria] => succinate [mitochondria] + sulfite [cytosol]
   Genes: SLC25A10
   Evidence: PMID 14598172, 10585886, 4424886, 4441366, 5099217, 8329439 Closed in the default model.

263. Mitochondrial Carrier (Mc) Tcdb:2.A.29.7.2 (MAR02220)
   citrate [cytosol] + succinate [mitochondria] => citrate [mitochondria] + succinate [cytosol]
   Genes: SLC25A1
   Evidence: PMID 14598172, 16919238, 17173541, 18406340, 8132483 Closed in the default model.

264. Mitochondrial Carrier (Mc) Tcdb:2.A.29.7.2 (MAR02405)
   AKG [cytosol] + citrate [mitochondria] => AKG [mitochondria] + citrate [cytosol]
   Genes: SLC25A1
   Evidence: PMID 14598172, 16919238, 17173541, 18406340, 8132483 Closed in the default model.

265. Mitochondrial Carrier (Mc) Tcdb:2.A.29.7.2 (MAR02406)
   citrate [mitochondria] + oxalate [cytosol] => citrate [cytosol] + oxalate [mitochondria]
   Genes: SLC25A1
   Evidence: PMID 14598172, 16919238, 17173541, 18406340, 8132483 Closed in the default model.

266. MAR06987
   succinate [cytosol] <=> succinate [peroxisome]

267. Mitochondrial Carrier (Mc) Tcdb:2.A.29.7.2 (MAR02413)
   isocitrate [mitochondria] + succinate [cytosol] => isocitrate [cytosol] + succinate [mitochondria]
   Genes: SLC25A1
   Evidence: PMID 14598172, 16919238, 17173541, 18406340, 8132483 Closed in the default model.

268. Mitochondrial Carrier (Mc) Tcdb:2.A.29.7.2 (MAR02414)
   isocitrate [mitochondria] + oxalate [cytosol] => isocitrate [cytosol] + oxalate [mitochondria]
   Genes: SLC25A1
   Evidence: PMID 14598172, 16919238, 17173541, 18406340, 8132483 Closed in the default model.

269. Transport of Kynurenic Acid (MAR09576)
   AKG [cytosol] + 4-hydroxy-2-quinolinecarboxylic acid [extracellular] => 4-hydroxy-2-quinolinecarboxylic acid [cytosol] + AKG [extracellular]
   Genes: SLC22A8 or SLC22A6 Closed in the default model.

270. Transport of Kynurenic Acid (MAR09589)
   4-hydroxy-2-quinolinecarboxylic acid [extracellular] <=> 4-hydroxy-2-quinolinecarboxylic acid [cytosol]

271. MAR05432
   HCO3- [cytosol] + Na+ [cytosol] => HCO3- [extracellular] + Na+ [extracellular]
   Genes: SLC4A7

272. MAR05448
   HCO3- [cytosol] + 2 Na+ [cytosol] => HCO3- [extracellular] + 2 Na+ [extracellular]
   Genes: SLC4A4 or SLC4A5
   Evidence: PMID 14722772 Closed in the default model.

273. MAR06061
   GSH [cytosol] + HCO3- [cytosol] + taurolithocholate [extracellular] => GSH [extracellular] + HCO3- [extracellular] + taurolithocholate [cytosol]
   Genes: SLCO1A2 and SLCO1B3
   Evidence: PMID 11076394, 11076396, 14579113 Closed in the default model.

274. Transprot of Taurolithocholate, Peroxisomal (MAR11365)
   taurolithocholate [cytosol] => taurolithocholate [peroxisome] Closed in the default model.

275. MAR06066
   GSH [cytosol] + HCO3- [cytosol] + sulfoglycolithocholate [extracellular] => GSH [extracellular] + HCO3- [extracellular] + sulfoglycolithocholate [cytosol]
   Genes: SLCO1A2 and SLCO1B3
   Evidence: PMID 11076394, 11076396, 14579113 Closed in the default model.

276. MAR06068
   glutathionyl-leukotriene C4 [cytosol] + HCO3- [cytosol] + lithocholate [extracellular] => glutathionyl-leukotriene C4 [extracellular] + HCO3- [extracellular] + lithocholate [cytosol]
   Genes: SLCO1A2 and SLCO1B3
   Evidence: PMID 11076394, 11076396, 14579113 Closed in the default model.

277. Transport of Lithocholate, Active Transport (MAR10010), EC 6.3.2.11
   ATP [cytosol] + H2O [cytosol] + lithocholate [cytosol] => ADP [cytosol] + H+ [cytosol] + lithocholate [extracellular] + Pi [cytosol]
   Genes: ABCB11 or ABCC3 or ABCC11
   Evidence: PMID 19498215 Closed in the default model.

278. MAR06069
   HCO3- [cytosol] + lithocholate [extracellular] + S-glutathionyl-2-4-dinitrobenzene [cytosol] => HCO3- [extracellular] + lithocholate [cytosol] + S-glutathionyl-2-4-dinitrobenzene [extracellular]
   Genes: SLCO1A2 and SLCO1B3
   Evidence: PMID 11076394, 11076396, 14579113 Closed in the default model.

279. Transport of Lithocholate, Sodium Symport (MAR10011)
   lithocholate [cytosol] + Na+ [cytosol] => lithocholate [extracellular] + Na+ [extracellular]
   Genes: SLC10A1
   Evidence: PMID 19498215 Closed in the default model.

280. MAR06070
   HCO3- [cytosol] + lithocholate [extracellular] + S-glutathionyl-ethacrynic acid [cytosol] => HCO3- [extracellular] + lithocholate [cytosol] + S-glutathionyl-ethacrynic acid [extracellular]
   Genes: SLCO1A2 and SLCO1B3
   Evidence: PMID 11076394, 11076396, 14579113 Closed in the default model.

281. MAR06071
   glutathionyl-leukotriene C4 [cytosol] + HCO3- [cytosol] + taurolithocholate [extracellular] => glutathionyl-leukotriene C4 [extracellular] + HCO3- [extracellular] + taurolithocholate [cytosol]
   Genes: SLCO1A2 and SLCO1B3
   Evidence: PMID 11076394, 11076396, 14579113 Closed in the default model.

282. MAR06073
   HCO3- [cytosol] + S-glutathionyl-ethacrynic acid [cytosol] + taurolithocholate [extracellular] => HCO3- [extracellular] + S-glutathionyl-ethacrynic acid [extracellular] + taurolithocholate [cytosol]
   Genes: SLCO1A2 and SLCO1B3
   Evidence: PMID 11076394, 11076396, 14579113 Closed in the default model.

283. MAR06074
   glutathionyl-leukotriene C4 [cytosol] + glycolithocholate [extracellular] + HCO3- [cytosol] => glutathionyl-leukotriene C4 [extracellular] + glycolithocholate [cytosol] + HCO3- [extracellular]
   Genes: SLCO1A2 and SLCO1B3
   Evidence: PMID 11076394, 11076396, 14579113 Closed in the default model.

284. MAR06075
   glycolithocholate [extracellular] + HCO3- [cytosol] + S-glutathionyl-2-4-dinitrobenzene [cytosol] => glycolithocholate [cytosol] + HCO3- [extracellular] + S-glutathionyl-2-4-dinitrobenzene [extracellular]
   Genes: SLCO1A2 and SLCO1B3
   Evidence: PMID 11076394, 11076396, 14579113 Closed in the default model.

285. MAR06076
   glycolithocholate [extracellular] + HCO3- [cytosol] + S-glutathionyl-ethacrynic acid [cytosol] => glycolithocholate [cytosol] + HCO3- [extracellular] + S-glutathionyl-ethacrynic acid [extracellular]
   Genes: SLCO1A2 and SLCO1B3
   Evidence: PMID 11076394, 11076396, 14579113 Closed in the default model.

286. MAR06080
   glutathionyl-leukotriene C4 [cytosol] + HCO3- [cytosol] + tauroursodeoxycholate [extracellular] => glutathionyl-leukotriene C4 [extracellular] + HCO3- [extracellular] + tauroursodeoxycholate [cytosol]
   Genes: SLCO1A2 and SLCO1B3
   Evidence: PMID 11076394, 11076396, 14579113 Closed in the default model.

287. MAR06081
   HCO3- [cytosol] + S-glutathionyl-2-4-dinitrobenzene [cytosol] + tauroursodeoxycholate [extracellular] => HCO3- [extracellular] + S-glutathionyl-2-4-dinitrobenzene [extracellular] + tauroursodeoxycholate [cytosol]
   Genes: SLCO1A2 and SLCO1B3
   Evidence: PMID 11076394, 11076396, 14579113 Closed in the default model.

288. MAR06082
   HCO3- [cytosol] + S-glutathionyl-ethacrynic acid [cytosol] + tauroursodeoxycholate [extracellular] => HCO3- [extracellular] + S-glutathionyl-ethacrynic acid [extracellular] + tauroursodeoxycholate [cytosol]
   Genes: SLCO1A2 and SLCO1B3
   Evidence: PMID 11076394, 11076396, 14579113 Closed in the default model.

289. MAR06083
   glutathionyl-leukotriene C4 [cytosol] + glycoursodeoxycholate [extracellular] + HCO3- [cytosol] => glutathionyl-leukotriene C4 [extracellular] + glycoursodeoxycholate [cytosol] + HCO3- [extracellular]
   Genes: SLCO1A2 and SLCO1B3
   Evidence: PMID 11076394, 11076396, 14579113 Closed in the default model.

290. MAR06084
   glycoursodeoxycholate [extracellular] + HCO3- [cytosol] + S-glutathionyl-2-4-dinitrobenzene [cytosol] => glycoursodeoxycholate [cytosol] + HCO3- [extracellular] + S-glutathionyl-2-4-dinitrobenzene [extracellular]
   Genes: SLCO1A2 and SLCO1B3
   Evidence: PMID 11076394, 11076396, 14579113 Closed in the default model.

291. MAR06085
   glycoursodeoxycholate [extracellular] + HCO3- [cytosol] + S-glutathionyl-ethacrynic acid [cytosol] => glycoursodeoxycholate [cytosol] + HCO3- [extracellular] + S-glutathionyl-ethacrynic acid [extracellular]
   Genes: SLCO1A2 and SLCO1B3
   Evidence: PMID 11076394, 11076396, 14579113 Closed in the default model.

292. MAR06086
   glutathionyl-leukotriene C4 [cytosol] + HCO3- [cytosol] + sulfoglycolithocholate [extracellular] => glutathionyl-leukotriene C4 [extracellular] + HCO3- [extracellular] + sulfoglycolithocholate [cytosol]
   Genes: SLCO1A2 and SLCO1B3
   Evidence: PMID 11076394, 11076396, 14579113 Closed in the default model.

293. MAR06088
   HCO3- [cytosol] + S-glutathionyl-ethacrynic acid [cytosol] + sulfoglycolithocholate [extracellular] => HCO3- [extracellular] + S-glutathionyl-ethacrynic acid [extracellular] + sulfoglycolithocholate [cytosol]
   Genes: SLCO1A2 and SLCO1B3
   Evidence: PMID 11076394, 11076396, 14579113 Closed in the default model.

294. MAR06089
   glutathionyl-leukotriene C4 [cytosol] + HCO3- [cytosol] + sulfotaurolithocholate [extracellular] => glutathionyl-leukotriene C4 [extracellular] + HCO3- [extracellular] + sulfotaurolithocholate [cytosol]
   Genes: SLCO1A2 and SLCO1B3
   Evidence: PMID 11076394, 11076396, 14579113 Closed in the default model.

295. MAR06392
   ATP [cytosol] + H2O [cytosol] + sulfotaurolithocholate [cytosol] => ADP [cytosol] + H+ [cytosol] + Pi [cytosol] + sulfotaurolithocholate [extracellular]
   Genes: ABCC1
   Evidence: PMID 17404808 Closed in the default model.

296. MAR06091
   HCO3- [cytosol] + S-glutathionyl-ethacrynic acid [cytosol] + sulfotaurolithocholate [extracellular] => HCO3- [extracellular] + S-glutathionyl-ethacrynic acid [extracellular] + sulfotaurolithocholate [cytosol]
   Genes: SLCO1A2 and SLCO1B3
   Evidence: PMID 11076394, 11076396, 14579113 Closed in the default model.

297. MAR09621
   Na+ [extracellular] + sulfotaurolithocholate [extracellular] => Na+ [cytosol] + sulfotaurolithocholate [cytosol]
   Genes: SLC10A6 Closed in the default model.

298. MAR06095
   bilirubin [extracellular] + GSH [cytosol] + HCO3- [cytosol] => bilirubin [cytosol] + GSH [extracellular] + HCO3- [extracellular]
   Genes: SLCO1A2 and SLCO1B3
   Evidence: PMID 11076394, 11076396, 14579113 Closed in the default model.

299. MAR06096
   HCO3- [cytosol] + thyroxine [extracellular] => HCO3- [extracellular] + thyroxine [cytosol]
   Genes: SLCO1A2 or SLCO4A1 or SLCO1B1 or SLCO1C1 Closed in the default model.

300. MAR06055
   thyroxine [cytosol] => thyroxine [extracellular]
   Genes: SLCO4A1 or SLCO1B1 or SLCO1C1 or SLC16A2 or SLCO3A1
   Evidence: PMID 12883891, 12856180, 11023036, 1554704, 18021224, 4553030, 793184, 8725559, 8781017, 12739169 Closed in the default model.

301. MAR06097
   GSH [cytosol] + HCO3- [cytosol] + thyroxine [extracellular] => GSH [extracellular] + HCO3- [extracellular] + thyroxine [cytosol]
   Genes: SLCO1A2 and SLCO1B3
   Evidence: PMID 11076394, 11076396, 14579113 Closed in the default model.

302. MAR06111
   glutathionyl-leukotriene C4 [cytosol] + HCO3- [cytosol] + thyroxine [extracellular] => glutathionyl-leukotriene C4 [extracellular] + HCO3- [extracellular] + thyroxine [cytosol]
   Genes: SLCO1A2 and SLCO1B3
   Evidence: PMID 14579113, 11076396 Closed in the default model.

303. MAR06113
   HCO3- [cytosol] + S-glutathionyl-ethacrynic acid [cytosol] + thyroxine [extracellular] => HCO3- [extracellular] + S-glutathionyl-ethacrynic acid [extracellular] + thyroxine [cytosol]
   Genes: SLCO1A2 and SLCO1B3
   Evidence: PMID 14579113, 11076396 Closed in the default model.

304. MAR06098
   HCO3- [cytosol] + triiodothyronine [extracellular] => HCO3- [extracellular] + triiodothyronine [cytosol]
   Genes: SLCO1A2 or SLCO4A1 or SLCO1B3 or SLCO1B1 or SLCO1C1 Closed in the default model.

305. MAR06056
   triiodothyronine [cytosol] => triiodothyronine [extracellular]
   Genes: SLC16A2
   Evidence: PMID 12883891, 12856180, 11023036, 1554704, 18021224, 4553030, 793184, 8725559, 8781017, 12739169 Closed in the default model.

306. MAR06114
   glutathionyl-leukotriene C4 [cytosol] + HCO3- [cytosol] + triiodothyronine [extracellular] => glutathionyl-leukotriene C4 [extracellular] + HCO3- [extracellular] + triiodothyronine [cytosol]
   Genes: SLCO1A2 and SLCO1B3
   Evidence: PMID 14579113, 11076396 Closed in the default model.

307. MAR06797
   triiodothyronine [cytosol] => triiodothyronine [endoplasmic reticulum] Closed in the default model.

308. MAR06115
   HCO3- [cytosol] + S-glutathionyl-2-4-dinitrobenzene [cytosol] + triiodothyronine [extracellular] => HCO3- [extracellular] + S-glutathionyl-2-4-dinitrobenzene [extracellular] + triiodothyronine [cytosol]
   Genes: SLCO1A2 and SLCO1B3
   Evidence: PMID 14579113, 11076396 Closed in the default model.

309. MAR06116
   HCO3- [cytosol] + S-glutathionyl-ethacrynic acid [cytosol] + triiodothyronine [extracellular] => HCO3- [extracellular] + S-glutathionyl-ethacrynic acid [extracellular] + triiodothyronine [cytosol]
   Genes: SLCO1A2 and SLCO1B3
   Evidence: PMID 14579113, 11076396 Closed in the default model.

310. MAR06100
   GSH [cytosol] + HCO3- [cytosol] + reverse triiodthyronine [extracellular] => GSH [extracellular] + HCO3- [extracellular] + reverse triiodthyronine [cytosol]
   Genes: SLCO1A2 and SLCO1B3
   Evidence: PMID 11076394, 11076396, 14579113 Closed in the default model.

311. MAR06257
   reverse triiodthyronine [cytosol] <=> reverse triiodthyronine [extracellular]
   Genes: SLCO4A1 or SLCO1B1 or SLCO1C1
   Evidence: PMID 12883891, 12856180, 11023036, 1554704, 18021224, 4553030, 793184, 8725559, 8781017, 12739169

312. MAR06118
   HCO3- [cytosol] + reverse triiodthyronine [extracellular] + S-glutathionyl-2-4-dinitrobenzene [cytosol] => HCO3- [extracellular] + reverse triiodthyronine [cytosol] + S-glutathionyl-2-4-dinitrobenzene [extracellular]
   Genes: SLCO1A2 and SLCO1B3
   Evidence: PMID 14579113, 11076396 Closed in the default model.

313. MAR06119
   HCO3- [cytosol] + reverse triiodthyronine [extracellular] + S-glutathionyl-ethacrynic acid [cytosol] => HCO3- [extracellular] + reverse triiodthyronine [cytosol] + S-glutathionyl-ethacrynic acid [extracellular]
   Genes: SLCO1A2 and SLCO1B3
   Evidence: PMID 14579113, 11076396 Closed in the default model.

314. MAR06101
   HCO3- [cytosol] + prostaglandin E2 [extracellular] => HCO3- [extracellular] + prostaglandin E2 [cytosol]
   Genes: SLCO1A2 or SLCO4A1 or SLCO2A1 or SLCO3A1 Closed in the default model.

315. MAR08935
   ATP [cytosol] + H2O [cytosol] + prostaglandin E2 [cytosol] => ADP [cytosol] + H+ [cytosol] + Pi [cytosol] + prostaglandin E2 [extracellular]
   Genes: ABCC4 Closed in the default model.